Lipopolysaccharide biosynthesis in Pseudomonas aeruginosa
Subsystem of Pseudomonas aeruginosa NCGM2 S1 (Bhagyasri20/ScRNA_seq), a genome-scale metabolic model of Pseudomonas aeruginosa. It holds 4 reactions and 4 genes.
The model file names no subsystems; reactions are grouped by the subsystem or pathway that their identifiers have in BiGG, VMH, KEGG or MetaCyc, so a group may be only a fragment of its pathway.

1. 3-deoxy-D-manno-octulosonic acid transferase (CDOSKT)
   CMP-3-deoxy-D-manno-octulosonate + KDO-lipid IV(A) ⇌ CMP + H+ + KDO(2)-lipid IV(A)  (cytosol)

2. 3-deoxy-D-manno-octulosonic-acid 8-phosphate synthease, reversible (KDOPSr)
   D-Arabinose 5-phosphate + H2O + Phosphoenolpyruvate ⇌ 3-Deoxy-D-manno-octulosonate 8-phosphate + phosphate  (cytosol)
   Genes: 1089456.5.peg.4748

3. Sedoheptulose 7-phosphate isomerase (reversible) (S7PIr)
   Sedoheptulose 7-phosphate ⇌ D-Glycero-D-manno-heptose 7-phosphate  (cytosol)
   Genes: 1089456.5.peg.1170

4. DTDP-4-dehydrorhamnose reductase, reversible (TDPDRRr)
   DTDP-4-dehydro-6-deoxy-L-mannose(2-) + H+ + NADPH ⇌ DTDP-L-rhamnose + NADP+  (cytosol)
   Genes: 1089456.5.peg.5255 or 1089456.5.peg.5900